Reactions with no subsystem in Enterococcus faecium Aus0085
Subsystem of 1305849.3 (emmamglass/PATHGENN), a genome-scale metabolic model of Enterococcus faecium Aus0085. It holds 106 reactions and 128 genes.
The model names genes by KEGG entries, such as efau:EFAU085_01997. These are probably homologs, not this organism's own genes.

- NAD + UDP-glucose + H2O → NADH + UDPglucuronate + 4 H+ in the cytosol. Udp Glucose Nad 6 Oxidoreductase, encoded by efau:EFAU085_01997.
- N-Acetyl-beta-D-galactosaminyl-(1->4)-beta-D- glucuronosylproteoglycan + UDPglucuronate ⇌ beta-D-Glucuronosyl-(1->3)-N-acetyl-beta-D-galactosaminyl-(1->4)- beta-D-glucuronosylproteoglycan + UDP in the cytosol. Alpha-D-Glucuronate:N-Acetyl-Beta-D-Galactosaminyl-(1->4)-Beta-D-Glucuronosyl-Proteoglycan 3-Beta-Glucuronosyltransferase (EC 2.4.1.226), encoded by this:HZT40_01820 or this:HZT40_01845.
- D-Glc-beta-(1->4)-Glc-alpha-1-diphospho-ditrans,octacis-undecaprenol + GDP-mannose ⇌ GDP + D-Man-alpha-(1->3)-D-Glc-beta-(1->4)-D-Glc-alpha-1-diphospho-ditrans,octacis-undecaprenol in the cytosol. GDP-mannose:D-Glc-beta-(1->4)-Glc-alpha-1-diphospho-ditrans,octacis-undecaprenol 3-alpha-mannosyltransferase (EC 2.4.1.252), encoded by fes:HER31_17020.
- Monocarboxylic acid amide + H2O ⇌ Carboxylic acid + NH3 in the cytosol. Monocarboxylic acid amide amidohydrolase (EC 3.5.1.4), encoded by efc:EFAU004_00894 or vei:Veis_0353 or lagg:B0E33_10030.
- Adenosine 3-5-bisphosphate + H2O → Phosphate + AMP in the cytosol. 3'(2'),5'-BISPHOSPHATE-NUCLEOTIDASE-RXN (EC 3.1.3.7), encoded by nth:Nther_0095 or dat:HRM2_10850 or pri:PRIO_2916 or ssg:Selsp_1150 or dps:DP2611 or efc:EFAU004_02240.
- Adenylylselenate + ATP ⇌ 3'-Phosphoadenylylselenate + ADP + H+ in the cytosol. ATP:adenylylsulfate 3'-phosphotransferase (EC 2.7.1.25), encoded by pmob:HG718_01310 or rpd:RPD_1153 or rpe:RPE_1761 or gak:X907_0578 or fer:FNB15_04195 or nmv:NITMOv2_0338.
- N-Acetyl-beta-D-glucosamine + ATP ⇌ 2-acetamido-2-deoxy-1-O-phosphonato-alpha-D-glucopyranose + ADP + H+ in the cytosol. ATP:N-acetyl-D-glucosamine 1-phosphotransferase (EC 2.7.1.162), encoded by mro:MROS_1678.
- NADH + H+ + Oxidized glutathione ⇌ NAD + 2 GSH in the cytosol. glutathione-disulfide reductase (EC 1.8.1.7), encoded by efc:EFAU004_02846 or efc:EFAU004_01155 or llm:llmg_2331.
- cellobiose 6-phoshate + H2O ⇌ beta-D-Glucose + beta-D-Glucose 6-phosphate in the cytosol. 6-Phospho-Beta-D-Glucosyl-(1->4)-D-Glucose 6-Phosphoglucohydrolase (EC 3.2.1.86), encoded by efc:EFAU004_00612 or efc:EFAU004_00602 or efau:EFAU085_02021 or efc:EFAU004_00325 or efc:EFAU004_00368 or sof:NCTC11214_02786 or efc:EFAU004_02287 or efc:EFAU004_00574 or efau:EFAU085_02022 or efc:EFAU004_01250 or efc:EFAU004_00371.
- Fructoselysine 6-phosphate + H2O ⇌ D-Lysine + beta-D-Glucose 6-phosphate in the cytosol. R08125 (EC 3.5.-.-), encoded by bum:AXG89_20475.
- Base Q + tRNA guanine ⇌ tRNA queuine + Guanine in the cytosol. tRNA-guanine:queuine tRNA-ribosyltransferase (EC 2.4.2.29), encoded by efc:EFAU004_00237 or psf:PSE_3210.
- 2 GTP ⇌ cdiGMP + 2 PPi + 2 H+ in the cytosol. Pled (EC 2.7.7.65), encoded by asoc:CB4_03438 or dba:Dbac_1483 or caby:Cabys_1654 or nap:C3L23_05350 or ahs:AHALO_0538 or ade:Adeh_2393 or kst:KSMBR1_1896 or mfz:AOB57_012800 or wsu:WS0414 or gba:J421_2715.
- H2O + cdiGMP ⇌ 5'-Phosphoguanylyl(3'->5')guanosine + H+ in the cytosol. Phosphodiesterase (Misleading) (EC 3.1.4.52), encoded by end:A4308_12515.
- tRNA uridine + C15812 + ATP ⇌ tRNA containing s2U + C15811 + PPi + AMP in the cytosol. [enzyme]-S-sulfanylcysteine:tRNA-uridine sulfurtransferase(ATP-hydrolysing) (EC 2.8.1.4), encoded by efc:EFAU004_00542.
- Vitamin K + NADH + H+ ⇌ Reduced Vitamin K + NAD in the cytosol. NADH:(quinone-acceptor) oxidoreductase (EC 1.6.5.2), encoded by dgi:Desgi_2643 or cvi:CV_0290 or efau:EFAU085_02763.
- N-Acetylmuramoyl-Ala + H2O ⇌ N-Acetyl-D-muramoate + L-Alanine in the cytosol. N-Acetylmuramoyl-Ala amidohydrolase (EC 3.5.1.28), encoded by ssr:SALIVB_1124 or efc:EFAU004_02112 or roc:HF520_02550 or cth:Cthe_0605 or stc:str2006 or bcq:BCQ_2919 or efau:EFAU085_00803 or efau:EFAU085_02445 or psyo:PB01_12220 or bcb:BCB4264_A5357 or stn:STND_1949 or cdj:BFC22_03470 or efau:EFAU085_00920 or efc:EFAU004_01905 or efau:EFAU085_02197.
- 0.5 L-Alanine + 0.25 L-Arginine + 0.5 L-Asparagine + 0.5 L-Aspartate + 0.05 L-Cysteine + 0.25 L-Glutamine + 0.5 L-Glutamate + 0.5 Glycine + 0.05 L-Histidine + 0.5 L-Isoleucine + 0.5 L-Leucine + 0.5 L-Lysine + 0.25 L-Methionine + 0.5 L-Phenylalanine + 0.25 L-Proline + 0.5 L-Serine + 0.5 L-Threonine + 0.05 L-Tryptophan + 0.25 L-Tyrosine + 0.5 L-Valine + H2O + 20 ATP → Protein biosynthesis + 20 ADP + 20 Phosphate in the cytosol. Protein biosynthesis, no gene assigned.
- 0.4 Protein biosynthesis + 0.15 RNA transcription + 0.05 DNA replication + 0.05 Lipid + 0.2 Cell Wall polymer + 0.2 Cofactor Pool + 20 H2O + 20 ATP → Biomass + 20 ADP + 20 Phosphate in the cytosol. Biomass Reaction, no gene assigned.
- NADP + 6-O-phosphonato-alpha-D-glucopyranose ⇌ NADPH + H+ + 6-phospho-D-glucono-1-5-lactone in the cytosol. Glucose 6-Phosphate Dehydrogenase (G6P-A) (EC 1.1.1.49), encoded by efc:EFAU004_00777.
- H2S2O3 + O-Acetyl-L-serine + trdrd ⇌ Sulfite + Acetate + H+ + L-Cysteine + trdox in the cytosol. O3-Acetyl-L-serine acetate-lyase (adding hydrogen sulfide) (EC 2.5.1.47, 2.5.1.49), encoded by efau:EFAU085_01339 or efc:EFAU004_00464 or mgy:MGMSRv2__0393.
- Citrate (pro-3S)-lyase (thiol form) + ATP + Acetate ⇌ Citrate (pro-3S)-lyase (acetyl form) + AMP + PPi + H+ in the cytosol. Acetate:citrate-(pro-3S)-lyase(thiol-form) ligase (AMP-forming) (EC 6.2.1.22), encoded by efau:EFAU085_p1080 or efm:M7W_160.
- Citrate ⇌ Oxaloacetate + Acetate in the cytosol. Citrate Oxaloacetate-Lyase (Forming Acetate From The Pro-S Carboxymethyl Group Of Citrate) (EC 4.1.3.6), encoded by efau:EFAU085_p1077 or efau:EFAU085_p1078 or efau:EFAU085_p1079.
- Malonate + Acetyl-ACP + H+ ⇌ Malonyl-acyl-carrierprotein- + Acetate in the cytosol. acetyl-[acyl-carrier-protein]: malonateS-[acyl-carrier-protein]transferase (EC 2.3.1.187), encoded by efc:EFAU004_00346.
- 3 H2O + NADP + H2S ⇌ NADPH + 5 H+ + Sulfite in the cytosol. Hydrogen Sulfide Nadp Oxidoreductase, encoded by git:C6V83_07625 or rpc:RPC_0660.
- APS + trdrd ⇌ AMP + H+ + Sulfite + trdox in the cytosol. Amp,Sulfite:Thioredoxin-Disulfide Oxidoreductase(Adenosine-5'-Phosphosulfate-Forming) (EC 1.8.4.10), no gene assigned.
- ATP + D-Fructose ⇌ ADP + H+ + D-fructose-6-phosphate in the cytosol. Fructokinase (EC 2.7.1.1, 2.7.1.4), encoded by efau:EFAU085_p2060 or efc:EFAU004_02555 or efu:HMPREF0351_10709 or efc:EFAU004_01835.
- 2-Dehydro-D-galactonate + NADP ⇌ 2,5-diketo-D-gluconate + NADPH + H+ in the cytosol. 2-dehydro-L-idonate:NADP+ 5-oxidoreductase (EC 1.1.1.274), encoded by mmil:sm9_1609.
- 1,2-Diacyl-3-O-(alpha-D-glucopyranosyl)-sn-glycerol + UDP-glucose ⇌ Glcalpha1->2Glcalpha1->3acyl2Gro + UDP in the cytosol. Udp-Glucose:1,2-Diacyl-3-O-(Alpha-D-Glucopyranosyl)-Sn-Glycerol (1->2) Glucosyltransferase (EC 2.4.1.208), encoded by efc:EFAU004_01330.
- D-Glucuronyl-N-acetyl-1,3-beta-D-galactosaminylproteoglycan + UDP-N-acetyl-D-galactosamine ⇌ N-Acetyl-beta-D-galactosaminyl-1,4-beta-D-glucuronyl-N-acetyl-1,3- beta-D-galactosaminylproteoglycan + UDP in the cytosol. Udp-N-Acetyl-D-Galactosamine:D-Glucuronyl-N-Acetyl-1,3-Beta-D-Galactosaminylproteoglycan Beta-1,4-N-Acetylgalactosaminyltransferase (EC 2.4.1.175), encoded by this:HZT40_01820 or this:HZT40_01845.
- Purine + Ribose 1-phosphate → Nebularine + Phosphate in the cytosol. Purine-Nucleoside:Phosphate Ribosyltransferase (EC 2.4.2.1), encoded by efc:EFAU004_00086 or efc:EFAU004_00085.
- Se-Methylselenocysteine + (5-L-Glutamyl)-peptide ⇌ 5-L-Glutamyl-Se-methylselenocysteine + Peptide in the cytosol. (5-L-Glutamyl)-Peptide:Se-Methylselenocysteine 5-Glutamyltransferase (EC 2.3.2.2), encoded by hpaz:K756_11830.
- Leukotriene C4 + H2O ⇌ LTD4 + 2-Aminoglutaric acid in the cytosol. gamma-glutamyltranspeptidase family protein (EC 2.3.2.2), encoded by hpaz:K756_11830.
- 2-Aminoglutaric acid + H+ + L-3-Cyanoalanine → gamma-Glutamyl-3-aminopropiononitrile + H2O + CO2 in the cytosol. Gamma Glutamyl Beta Aminopropiononitrile Amidohydrolase, encoded by hpaz:K756_11830.
- H2O2 + Methanol → Formaldehyde + 2 H2O in the cytosol. Methanol Hydrogen Peroxide Oxidoreductase (EC 1.11.1.21, 1.11.1.6, 1.11.1.7), encoded by rsa:RSal33209_0845.
- Cyanoglycoside + H2O ⇌ Cyanohydrin + D-Glucose in the cytosol. Cyanoglycoside glucohydrolase (EC 3.2.1.21), encoded by eft:M395_03035 or efau:EFAU085_02770 or noa:BKM31_32915 or now:GBF35_11770.
- Galactose + D-Glucose → LACT + H2O in the cytosol. B-Galactosidase (EC 3.2.1.108, 3.2.1.23), encoded by efc:EFAU004_01583 or pmw:B2K_29645 or efau:EFAU085_01667 or fmg:HYN48_03960.
- 4-Carboxy-4-hydroxy-2-oxoadipate ⇌ 4-Carboxy-2-oxo-3-hexenedioate + H2O in the cytosol. 4-Carboxy-4-hydroxy-2-oxoadipate hydro-lyase (EC 4.2.1.80), encoded by ebw:BWG_0239.
- 5beta-Cholestane-3alpha,7alpha,26-triol + NAD ⇌ 3alpha,7alpha-Dihydroxy-5beta-cholestan-26-al + NADH + H+ in the cytosol. rxn03282 (EC 1.1.1.1), encoded by reh:H16_B1699 or bal:BACI_c34570 or lros:LROSL1_0248.
- 2-Inosose → D-2,3-Diketo 4-deoxy-epi-inositol + H2O in the cytosol. R05659, encoded by efau:EFAU085_02853.
- NADH + 2 H+ + Riboflavin ⇌ Reduced riboflavin + NAD in the cytosol. Reduced-Riboflavin:Nad+ Oxidoreductase (EC 1.5.1.30, 1.5.1.41), encoded by lde:LDBND_1905.
- NADH + FAD + H+ ⇌ NAD + FADH2 in the cytosol. Fadh2:Nad+ Oxidoreductase (EC 1.5.1.37), encoded by lde:LDBND_1905.
- dTDPglucose ⇌ dTDP-galactose in the cytosol. dTDPglucose 4-epimerase (EC 5.1.3.2), encoded by efau:EFAU085_00967 or efc:EFAU004_01744 or baco:OXB_0094.
- 3-Oxo-2-methylpropanoate + NAD + CoA ⇌ NADH + CO2 + Propionyl-CoA in the cytosol. 2-Methyl-3-oxopropanoate:NAD+ oxidoreductase (CoA-propanoylating) (EC 1.2.1.27), encoded by efau:EFAU085_02857.
- H2O + Melibiose ⇌ Galactose + ALPHA-D-GLUCOSE in the cytosol. Melibiose Galactohydrolase (Glc-A), encoded by efau:EFAU085_01668.
- Dihydrolipoamide + NAD ⇌ NADH + H+ + Lipoamide in the cytosol. Dihydrolipoamide Dehydrogenase (EC 1.8.1.4), encoded by efc:EFAU004_01091.
- 3-Methyl-2-oxobutanoate + Lipoamide + H+ → S-(2-Methylpropionyl)-dihydrolipoamide + CO2 in the cytosol. 3-Methyl-2-Oxobutanoate:Lipoamide Oxidoreductase(Decarboxylating And Acceptor-2-Methylpropanoylating) (EC 1.2.4.4), encoded by vbs:EGM51_15505.
- 2-Oxo-3-methylvalerate + H+ + Lipoamide ⇌ S-(2-Methylbutanoyl)-dihydrolipoamide + CO2 in the cytosol. 2-oxoisovalerate dehydrogenase, putative / 3-methyl-2-oxobutanoate dehydrogenase, putative / branched-chain alpha-keto acid dehydrogenase E1 alpha subunit, putative (EC 1.2.4.4), encoded by vbs:EGM51_15505.
- Pyruvate + H+ + Lipoamide → CO2 + S-Acetyldihydrolipoamide in the cytosol. PYRUVATEDECARB-RXN (EC 1.2.4.1), encoded by efc:EFAU004_01093 or efc:EFAU004_01094.
- NAD + 4-(Phosphonooxy)-threonine → NADH + CO2 + 3-Amino-2-oxopropyl phosphate in the cytosol. 4-(phosphonooxy)threonine:NAD oxidoreductase (EC 1.1.1.262), encoded by rhj:HZY79_12550.
- D-GlcA-beta-(1->2)-D-Man-alpha-(1->3)-D-Glc-beta-(1->4)-D-Glc-alpha-1-diphospho-ditrans,octacis-undecaprenol + GDP-mannose ⇌ D-Man-beta-(1,4)- GlcA-beta-(1,2)-D-Man-alpha-(1,3)-D-Glc-beta-(1,4)-Glc-alpha-1-diphosphoundecaprenol + GDP in the cytosol. GDP-mannose:GlcA-beta-(1->2)-D-Man-alpha-(1->3)-D-Glc-beta-(1->4)-D-Glc-alpha-1-diphospho-ditrans,octacis-undecaprenol 4-beta-mannosyltransferase (EC 2.4.1.251), encoded by hvn:EI420_13500.
- tRNA with a 3' cytidine + CTP ⇌ tRNA with a 3' CC + PPi + H+ in the cytosol. CTP:tRNA cytidylyltransferase (EC 2.7.7.72), encoded by efc:EFAU004_01199.
- tRNA with a 3' CC + ATP ⇌ tRNA with a 3' CCA end + PPi + H+ in the cytosol. ATP:tRNA adenylyltransferase (EC 2.7.7.72), encoded by efc:EFAU004_01199.
- 2-Hydroxyethyl-ThPP + Pyruvate ⇌ TPP + (2S)-2-hydroxy-2-methyl-3-oxobutanoate in the cytosol. (S)-2-Acetolactate pyruvate-lyase (carboxylating) (EC 2.2.1.6), encoded by efc:EFAU004_01802.
- 2-Oxobutyrate + 2-Hydroxyethyl-ThPP ⇌ 2-Aceto-2-hydroxybutanoate + TPP in the cytosol. (S)-2-Aceto-2-hydroxybutanoate pyruvate-lyase (carboxylating) (EC 2.2.1.6), encoded by efc:EFAU004_01802.
- Pyruvate + 2-Hydroxyethyl-ThPP ⇌ TPP + ALCTT in the cytosol. 2-Acetolactate pyruvate-lyase (carboxylating) (EC 2.2.1.6), encoded by efc:EFAU004_01802.
- NADPH + H+ + 2-Aceto-2-hydroxybutanoate ⇌ H2O + NADP + 3MOP in the cytosol. Lumped Isoleucine Synthesis (EC 1.1.1.86, 4.2.1.9), no gene assigned.
- 14 Farnesylfarnesylgeraniol + 37 1-4-Dihydroxy-2-naphthoate ⇌ 27 CO2 + 14 PPi + 135 H+ + 47 2dmmq7 in the cytosol. R05617_c, encoded by efau:EFAU085_02903.
- H2O + ATP + Selenomethionine ⇌ Se-Adenosylselenomethionine + Phosphate + PPi + H+ in the cytosol. Atp:L-Selenomethione S-Adenosyltransferase (EC 2.5.1.6), encoded by efc:EFAU004_02593.
- Acyl-[acyl-carrier protein] + NADP ⇌ trans-2,3-Dehydroacyl-[acyl-carrier protein] + NADPH + H+ in the cytosol. 1.3.1.10-RXN (EC 1.3.1.104, 1.3.1.39), encoded by efc:EFAU004_01026.
- (2Z,6Z,10Z,14Z,18Z,22Z,26Z,30Z,34E,38E)-3,7,11,15,19,23,27,31,35,39,43-undecamethyltetratetraconta-2,6,10,14,18,22,26,30,34,38,42-undecaen-1-yl phosphate + UDP-glucose ⇌ alpha-D-Glucopyranosyl-diphospho-ditrans,octacis-undecaprenol + UMP in the cytosol. UDP-glucose:ditrans,octacis-undecaprenyl-phosphate glucose phosphotransferase (EC 2.7.8.31), encoded by hmu:Hmuk_1450 or saci:Sinac_5390.
- H2O + 1,3-Bisphospho-D-glycerate → Phosphate + H+ + 3-Phosphoglycerate in the cytosol. Acylphosphatase (EC 3.6.1.7), encoded by efc:EFAU004_01940.
- Cobalt-precorrin 6B + 2 S-Adenosyl-L-methionine ⇌ Cobalt-precorrin 8 + CO2 + 2 S-Adenosyl-homocysteine + H+ in the cytosol. precorrin-6Y C5,15-methyltransferase (decarboxylating) (EC 2.1.1.132), encoded by cbv:U729_256.
- Glycodeoxycholate + H2O ⇌ Deoxycholate + Glycine in the cytosol. Glycodeoxycholate amidohydrolase (EC 3.5.1.24), encoded by efau:EFAU085_01787 or efc:EFAU004_01892.
- Taurodeoxycholate + H2O ⇌ Taurine + Deoxycholate in the cytosol. Taurodeoxycholate amidohydrolase (EC 3.5.1.24), encoded by efau:EFAU085_01787 or efc:EFAU004_01892.
- CDP-1,2-ditetradecanoylglycerol + H2O ⇌ 1,2-ditetradecanoyl-sn-glycerol 3-phosphate + CMP + H+ in the cytosol. CDP-Diacylglycerol pyrophostatase (n-C14:0) (EC 3.6.1.26), no gene assigned.
- 1,2-Diacyl-sn-glycerol ditetradecanoyl + ATP ⇌ ADP + 1,2-ditetradecanoyl-sn-glycerol 3-phosphate in the cytosol. diacylglycerol kinase (n-C14:0) (EC 2.7.1.107), no gene assigned.
- 1-tetradecanoyl-sn-glycerol 3-phosphate + H+ + Myristoyl-ACP ⇌ 1,2-ditetradecanoyl-sn-glycerol 3-phosphate + ACP in the cytosol. 1-tetradecanoyl-sn-glycerol 3-phosphate O-acyltransferase (n-C14:0) (EC 2.3.1.51), no gene assigned.
- Glycerol-3-phosphate + Myristoyl-ACP ⇌ 1-tetradecanoyl-sn-glycerol 3-phosphate + ACP in the cytosol. glycerol-3-phosphate acyltransferase (C14:0) (EC 2.3.1.15), no gene assigned.
- dATP + 0.5 dCTP + TTP + 0.5 dGTP + 4 ATP + H2O → DNA replication + 4 ADP + 4 Phosphate + PPi in the cytosol. DNA replication, no gene assigned.
- 1,2-Diacyl-sn-glycerol dihexadecanoyl + ATP ⇌ 1,2-dihexadecanoyl-sn-glycerol 3-phosphate + ADP in the cytosol. diacylglycerol kinase (n-C16:0) (EC 2.7.1.107), no gene assigned.
- H2O + 1,2-dihexadecanoyl-sn-glycerol 3-phosphate ⇌ 2-hexadecanoyl-sn-glycerol 3-phosphate + H+ + Palmitate in the cytosol. Phospholipase A1 (phosphatidate, n-C16:0) (periplasm) (EC 3.1.1.32), no gene assigned.
- H2O + 2-hexadecanoyl-sn-glycerol 3-phosphate ⇌ 2 H+ + Glycerol-3-phosphate + Palmitate in the cytosol. Lysophospholipase L2 (2-acylglycerophosphotidate, n-C16:0) (EC 3.1.1.5), no gene assigned.
- 2-octadecanoyl-sn-glycerol 3-phosphate + H2O ⇌ 2 H+ + Glycerol-3-phosphate + ocdca in the cytosol. Lysophospholipase L2 (2-acylglycerophosphotidate, n-C18:0) (EC 3.1.1.5), no gene assigned.
- Glycerol-3-phosphate + CDP-1,2-dihexadecanoylglycerol ⇌ CMP + Phosphatidylglycerophosphate dihexadecanoyl in the cytosol. Phosphatidylglycerol synthase (n-C16:0) (EC 2.7.8.5), no gene assigned.
- 0.005 Phosphatidylglycerophosphate ditetradecanoyl + 0.005 Phosphatidylglycerophosphate dihexadecanoyl + 0.005 Phosphatidylglycerol dioctadecanoyl + 0.005 Diglucosyl-1,2 dipalmitoylglycerol + 0.005 Diglucosyl-1,2 dimyristoylglycerol + 0.005 Monoglucosyl-1,2 dimyristoylglycerol + 0.005 Monoglucosyl-1,2 dipalmitoylglycerol → Lipid in the cytosol. Lipid composition, no gene assigned.
- Glycerol-3-phosphate + CDP-1,2-ditetradecanoylglycerol ⇌ CMP + Phosphatidylglycerophosphate ditetradecanoyl in the cytosol. Phosphatidylglycerol synthase (n-C14:0) (EC 2.7.8.5), no gene assigned.
- H2O + 1,2-dioctadecanoyl-sn-glycerol 3-phosphate ⇌ H+ + ocdca + 2-octadecanoyl-sn-glycerol 3-phosphate in the cytosol. Phospholipase A1 (phosphatidate, n-C18:0) (periplasm) (EC 3.1.1.32), no gene assigned.
- CDP-1,2-dihexadecanoylglycerol + H2O ⇌ CMP + H+ + 1,2-dihexadecanoyl-sn-glycerol 3-phosphate in the cytosol. CDP-Diacylglycerol pyrophostatase (n-C16:0) (EC 3.6.1.26), no gene assigned.
- UDP-glucose + 1,2-Diacyl-sn-glycerol dihexadecanoyl ⇌ Monoglucosyl-1,2 dipalmitoylglycerol + UDP in the cytosol. palmitoyl-UDP-glucosyltransferase (monoglucosyl), no gene assigned.
- UDP-glucose + Monoglucosyl-1,2 dipalmitoylglycerol ⇌ UDP + Diglucosyl-1,2 dipalmitoylglycerol in the cytosol. palmitoyl-UDP-glucosyltransferase (diglucosyl), no gene assigned.
- H2O + UDP-N-acetylmuramoyl-L-alanyl-D-glutamyl-L-lysyl-D-alanyl-D-alanine ⇌ UDP-N-acetylmuramoyl-L-alanyl-D-glutamyl-L-lysyl-D-alanine + D-Alanine in the cytosol. Udp-N-Acetylmuramoyl-L-Alanyl-Gamma-D-Glutamyl-L-Lysyl-D-Alanyl-D-Alanine Carboxypeptidase (EC 3.4.17.8), no gene assigned.
- H2O + UDPMurAc(oyl-L-Ala-D-gamma-Glu-L-Lys-D-Ala-D-Ala) ⇌ D-Alanine + UDP-N-acetylmuramoyl-L-alanyl-D-glutamyl-L-lysyl-D-alanine in the cytosol. UDP-N-acetylmuramoyl-L-alanyl-gamma-D-glutamyl-L-lysyl-D-alanyl-D-alanine carboxypeptidase, no gene assigned.
- 0.005 ABEE + 0.005 Mn2+ + 0.005 Na+ + 0.005 K+ + 0.005 BIOT + 0.005 PAN + 0.005 Pyridoxol + 0.005 Folate + 0.005 Nicotinamide + 0.005 Riboflavin + 0.005 Thiamin + 0.005 Co2+ + 0.005 Mg + 0.005 Ca2+ + 0.005 Fe2+ + 0.005 Cl- + 0.005 Acetyl-CoA + 0.0005 CoA + 0.0005 FAD + 0.005 NAD + 0.005 NADH + 0.005 NADP + 0.005 NADPH + 0.005 ATP + 0.005 ADP + 0.5 Phosphate + 0.005 PPi + 0.005 GTP + 0.005 GDP → Cofactor Pool in the cytosol. Cofactor Pool, no gene assigned.
- 12 Reduced-ferredoxins + 40 H2O + 40 ATP + N2 ⇌ 12 Oxidized-ferredoxins + 40 ADP + 40 Phosphate + 2 NH3 + 26 H+ + 3 H2 in the cytosol. rxn41598_c (EC 1.18.6.2), no gene assigned.
- CDPglycerol + N-Acetyl-beta-D-mannosaminyl-1,4-N-acetyl-D- glucosaminyldiphosphoundecaprenol → CMP + Teichoic acid in the cytosol. Teichoic acid biosynthesis, no gene assigned.
- 0.05 Teichoic acid + 1.5 generic peptidoglycan (mass) → Cell Wall polymer in the cytosol. Gram positive cell wall biosynthesis, no gene assigned.
- NAD + Fenchyl alcohol ⇌ NADH + H+ + Geranial in the cytosol. alcohol dehydrogenase [NAD(P)+] (EC 1.1.1.71), no gene assigned.
- Geranial + H2O + NAD + 2 H+ ⇌ NADH + Decanoate in the cytosol. Aldehyde Dehydrogenase [Nad(P)+] (EC 1.2.1.5), no gene assigned.
- 0.5 CTP + 0.5 UTP + 2 ATP + 0.5 GTP + H2O → RNA transcription + 2 ADP + 2 Phosphate + PPi in the cytosol. RNA transcription, no gene assigned.
- Undecaprenyl-diphospho-N-acetylmuramoyl-(N-acetylglucosamine)-L-alanyl-gamma-D-glutamyl-L-lysyl-D-alanyl-D-alanine + Undecaprenyl-diphospho-N-acetylmuramoyl--N-acetylglucosamine-L-ala-D-glu-meso-2-6-diaminopimeloyl-D-ala-D-ala + 4 ATP + H2O → generic peptidoglycan (mass) + Bactoprenyl diphosphate + 0.5 D-Alanine + 4 ADP + 4 Phosphate in the cytosol. Peptidoglycan synthesis, no gene assigned.
- UDP-glucose + 1,2-Diacyl-sn-glycerol ditetradecanoyl ⇌ UDP + Monoglucosyl-1,2 dimyristoylglycerol in the cytosol. myristoyl-UDP-glucosyltransferase (monoglucosyl), no gene assigned.
- UDP-glucose + Monoglucosyl-1,2 dimyristoylglycerol ⇌ UDP + Diglucosyl-1,2 dimyristoylglycerol in the cytosol. myristoyl-UDP-glucosyltransferase (diglucosyl), no gene assigned.
- 7 NADH + PPi + AMP + 8 Acetyl-CoA + 8 H+ + 7 FADH2 → 7 H2O + ATP + 7 NAD + 8 CoA + 7 FAD + Palmitate in the cytosol. Fatty acid oxidation (n-C16:0), no gene assigned.
- H2O + 5-Methyltetrahydrofolate → 4 H+ + 10-Formyltetrahydrofolate in the cytosol. Methenyltetrahydrofolate cyclohydrolase (EC 3.5.4.9), no gene assigned.
- H2O [extracellular] + ATP [cytosol] + 2 K+ [extracellular] + 3 Na+ [extracellular] ⇌ ADP [cytosol] + Phosphate [cytosol] + H+ [cytosol] + 2 K+ [cytosol] + 3 Na+ [cytosol]. Sodium Pump (EC 3.6.3.9, 7.2.2.l), no gene assigned.
- 4 O2 + 2 L-Arginine + 4 H+ + 3 Reduced-flavodoxins ⇌ 4 H2O + 2 Citrulline + 2 NO + 3 Oxidized-flavodoxins in the cytosol. rxn40643_c (EC 1.14.14.47), no gene assigned.
- 2 O2 + 2 NO + NADH-P-OR-NOP ⇌ H+ + 2 Nitrate + NAD(P)+ in the cytosol. Nitric Oxide,Nad(P)H:Oxygen Oxidoreductase (EC 1.14.12.17), no gene assigned.
- NAD(P)+ + H2O + 3-Oxopropanoate ⇌ NADH-P-OR-NOP + 2 H+ + Malonate in the cytosol. 3-oxopropanoate:NAD(P)+ oxidoreductase (EC 1.2.1.15), no gene assigned.
- O2 + 2 H+ + ABEE + NADH-P-OR-NOP ⇌ p-Aminophenol + H2O + CO2 + NAD(P)+ in the cytosol. 4-Aminobenzoate Hydroxylase (EC 1.14.13.27), no gene assigned.
- 3 O2 + 6 H+ + ProtoporphyrinogenIX ⇌ 6 H2O + Protoporphyrin in the cytosol. Protoporphyrinogen oxidase (EC 1.3.3.4), no gene assigned.
- ProtoporphyrinogenIX ⇌ 6 H+ + Protoporphyrin in the cytosol. protoporphyrinogen oxidase anaerobic, no gene assigned.
- Carboxybiotin-carboxyl-carrier protein + Acetyl-CoA ⇌ Malonyl-CoA + Holo-[carboxylase] in the cytosol. Acetyl-Coa Carboxylase (Biotin-Dependent) (EC 6.4.1.2), encoded by efc:EFAU004_01315 or efc:EFAU004_01316.
- 16 NADPH + Acetyl-CoA + 23 H+ + 8 Malonyl-CoA → ocdca + 7 H2O + 16 NADP + 9 CoA + 8 CO2 in the cytosol. B-Ketoacyl Synthetase (Octadecanoate), no gene assigned.
- ATP + H2CO3 + Holo-[carboxylase] ⇌ ADP + Phosphate + H+ + Carboxybiotin-carboxyl-carrier protein in the cytosol. biotin carboxylase (EC 6.3.4.14), encoded by efc:EFAU004_01317.
- cardiolipin tetraoctadecanoyl + H2O ⇌ 1,2-dioctadecanoyl-sn-glycerol 3-phosphate + Phosphatidylglycerol dioctadecanoyl in the cytosol. cardiolipin hydrolase (periplasm, n-C18:0), no gene assigned.
- 2 Phosphatidylglycerol dioctadecanoyl ⇌ Glycerol + cardiolipin tetraoctadecanoyl in the cytosol. cardiolipin synthase (periplasmic, n-C18:0), no gene assigned.